Glycolysis / Gluconeogenesis in Spiroplasma chrysopicola DF-1
Subsystem of KBase model GCF_000400935.1, a genome-scale metabolic model of Spiroplasma chrysopicola DF-1. It holds 19 reactions and 16 genes.
The model file names no subsystems; reactions are grouped by the subsystem or pathway that their identifiers have in BiGG, VMH, KEGG or MetaCyc, so a group may be only a fragment of its pathway.

reaction | equation | compartment | EC | gene rule | PMID
Salicin 6-phosphate glucohydrolase | H2O + Salicin-6P → beta-D-Glucose 6-phosphate + Saligenin | cytosol | 3.2.1.86 | SCHRY_RS00395 | -
beta-D-Glucose 6-phosphate ketol-isomerase | beta-D-Glucose 6-phosphate ⇌ D-fructose-6-phosphate | cytosol | 5.3.1.9 | SCHRY_RS00900 | -
ATP:beta-D-glucose 6-phosphotransferase | ATP + beta-D-Glucose ⇌ ADP + H+ + beta-D-Glucose 6-phosphate | cytosol | 2.7.1.1, 2.7.1.2 | SCHRY_RS00405 | -
alpha-D-Glucose 6-phosphate ketol-isomerase | D-glucose-6-phosphate ⇌ beta-D-Glucose 6-phosphate | cytosol | 5.1.3.15, 5.3.1.9 | SCHRY_RS00900 | -
D-Glyceraldehyde-3-phosphate:NAD+ oxidoreductase(phosphorylating) | NAD + Phosphate + Glyceraldehyde3-phosphate ⇌ NADH + H+ + 1,3-Bisphospho-D-glycerate | cytosol | 1.2.1.12, 1.2.1.59 | SCHRY_RS00720 | -
ATP:3-phospho-D-glycerate 1-phosphotransferase | ATP + 3-Phosphoglycerate ⇌ ADP + 1,3-Bisphospho-D-glycerate | cytosol | 2.7.2.3 | SCHRY_RS00635 | -
(S)-Lactate:NAD+ oxidoreductase | NAD + L-Lactate ⇌ NADH + Pyruvate + H+ | cytosol | 1.1.1.27 | SCHRY_RS01920 | -
ATP:pyruvate 2-O-phosphotransferase | ATP + Pyruvate ⇌ ADP + Phosphoenolpyruvate + H+ | cytosol | 2.7.1.40 | SCHRY_RS03225 | -
2-phospho-D-glycerate hydro-lyase (phosphoenolpyruvate-forming) | 2-Phospho-D-glycerate ⇌ H2O + Phosphoenolpyruvate | cytosol | 4.2.1.11 | SCHRY_RS03755 | -
ITP:oxaloacetate carboxy-lyase (adding ITP; phosphoenolpyruvate-forming) | CO2 + Phosphoenolpyruvate + IDP → Oxaloacetate + ITP | cytosol | 4.1.1.32 | - | -
pyruvate:thiamin diphosphate acetaldehydetransferase (decarboxylating) | Pyruvate + TPP + H+ → CO2 + 2-Hydroxyethyl-ThPP | cytosol | 1.2.4.1, 2.2.1.6, 4.1.1.1 | SCHRY_RS01400 and SCHRY_RS01395 | -
2-(alpha-Hydroxyethyl)thiamine diphosphate:lipoamide | Lipoamide + 2-Hydroxyethyl-ThPP ⇌ TPP + S-Acetyldihydrolipoamide | cytosol | 1.2.4.1 | SCHRY_RS01400 and SCHRY_RS01395 | -
acetyl-CoA:enzyme N6-(dihydrolipoyl)lysine S-acetyltransferase | Acetyl-CoA + Dihydrolipoamide ⇌ CoA + S-Acetyldihydrolipoamide | cytosol | 2.3.1.12 | SCHRY_RS01405 or SCHRY_RS01375 | -
D-glyceraldehyde-3-phosphate aldose-ketose-isomerase | Glyceraldehyde3-phosphate ⇌ Glycerone-phosphate | cytosol | 5.3.1.1 | SCHRY_RS00665 | -
Arbutin 6-phosphate glucohydrolase | H2O + Arbutin-6P → Quinol + beta-D-Glucose 6-phosphate | cytosol | 3.2.1.86 | SCHRY_RS00395 | -
2-Phospho-D-glycerate 2,3-phosphomutase | 2-Phospho-D-glycerate ⇌ 3-Phosphoglycerate | cytosol | 5.4.2.1, 5.4.2.11, 5.4.2.12 | SCHRY_RS01505 | -
Ethanol:NAD+ oxidoreductase | NAD + Ethanol ⇌ NADH + H+ + Acetaldehyde | cytosol | 1.1.1.1, 1.1.1.71 | SCHRY_RS03395 | -
D-glyceraldehyde 3-phosphate:NADP+ oxidoreductase | H2O + NADP + Glyceraldehyde3-phosphate → NADPH + 2 H+ + 3-Phosphoglycerate | cytosol | 1.2.1.9 | SCHRY_RS01805 | -
alpha-D-Glucose 1-phosphate 1,6-phosphomutase | D-glucose-6-phosphate → Glucose-1-phosphate | cytosol | 5.4.2.2, 5.4.2.5 | - | -

Genes: SCHRY_RS01400, SCHRY_RS01395, SCHRY_RS03225, SCHRY_RS00395, SCHRY_RS00720, SCHRY_RS00900, SCHRY_RS01920, SCHRY_RS00665, SCHRY_RS01405, SCHRY_RS01375, SCHRY_RS00405, SCHRY_RS00635, SCHRY_RS01505, SCHRY_RS03395, SCHRY_RS03755, SCHRY_RS01805